Cardiolipin Biosynthesis CL(20:5(5Z,8Z,11Z,14Z,17Z)/18:2(9Z,12Z)/22:5(7Z,10Z,13Z,16Z,19Z)/16:1(9Z)) (SMP0243202)

Organism: Homo sapiens
Category: Metabolite Pathway / Metabolic

Summary
Cardiolipin (CL) is an important component of the inner mitochondrial membrane where it constitutes about 20% of the total lipid composition. It is essential for the optimal function of numerous enzymes that are involved in mitochondrial energy metabolism (Wikipedia). Cardiolipin biosynthesis occurs mainly in the mitochondria, but there also exists an alternative synthesis route for CDP-diacylglycerol that takes place in the endoplasmic reticulum. This second route may supplement this pathway. All membrane-localized enzymes are coloured dark green in the image. First, dihydroxyacetone phosphate (or glycerone phosphate) from glycolysis is used by the cytosolic enzyme glycerol-3-phosphate dehydrogenase [NAD(+)] to synthesize sn-glycerol 3-phosphate. Second, the mitochondrial outer membrane enzyme glycerol-3-phosphate acyltransferase esterifies an acyl-group to the sn-1 position of sn-glycerol 3-phosphate to form 1-acyl-sn-glycerol 3-phosphate (lysophosphatidic acid or LPA). Third, the enzyme 1-acyl-sn-glycerol-3-phosphate acyltransferase converts LPA into phosphatidic acid (PA or 1,2-diacyl-sn-glycerol 3-phosphate) by esterifying an acyl-group to the sn-2 position of the glycerol backbone. PA is then transferred to the inner mitochondrial membrane to continue cardiolipin synthesis. Fourth, magnesium-dependent phosphatidate cytidylyltransferase catalyzes the conversion of PA into CDP-diacylglycerol. Fifth, CDP-diacylglycerol--glycerol-3-phosphate 3-phosphatidyltransferase synthesizes phosphatidylglycerophosphate (PGP). Sixth, phosphatidylglycerophosphatase and protein-tyrosine phosphatase dephosphorylates PGP to form phosphatidylglycerol (PG). Last, cardiolipin synthase catalyzes the synthesis of cardiolipin by transferring a phosphatidyl group from a second CDP-diacylglycerol to PG. It requires a divalent metal cation cofactor.

Proteins
Glycerol-3-phosphate dehydrogenase [NAD(+)], cytoplasmic (GPD1, P21695); 1-Acyl-sn-glycerol-3-phosphate acyltransferase epsilon (AGPAT5, Q9NUQ2); Phosphatidate cytidylyltransferase 2 (CDS2, O95674); CDP-diacylglycerol--glycerol-3-phosphate 3-phosphatidyltransferase, mitochondrial (PGS1, Q32NB8); Phosphatidylglycerophosphatase and protein-tyrosine phosphatase 1 (PTPMT1, Q8WUK0); Cardiolipin synthase (CRLS1, Q9UJA2); Glycerol-3-phosphate acyltransferase

Genes in the diagram
GPAM

Metabolites
CDP-DG(22:5(7Z,10Z,13Z,16Z,19Z)/16:1(9Z)); Coenzyme A; Cytidine monophosphate; Cytidine triphosphate; Dihydroxyacetone phosphate; Eicosapentaenoyl-CoA; Glycerol 3-phosphate; Hydrogen Ion; Linoleoyl-CoA; LysoPA(20:5(5Z,8Z,11Z,14Z,17Z)/0:0); NAD; NADH; PA(20:5(5Z,8Z,11Z,14Z,17Z)/18:2(9Z,12Z)); PG(16:0/16:0); Phosphate; Pyrophosphate; Water

Reactions among these elements
1. Dihydroxyacetone phosphate + NADH => Glycerol 3-phosphate + NAD; catalyst: Glycerol-3-phosphate dehydrogenase [NAD(+)], cytoplasmic (GPD1)
2. Eicosapentaenoyl-CoA + Glycerol 3-phosphate => Coenzyme A + LysoPA(20:5(5Z,8Z,11Z,14Z,17Z)/0:0); catalyst: Glycerol-3-phosphate acyltransferase (GPAM)

References
PMID 16678169, PMID 21173190, PMID 22409430, PMID 18238778, PMID 16460752, PMID 24549054, PMID 7772607, PMID 14702039, PMID 17974005